Sulfotransferase 1A3 (gene SULT1A3, UniProt P0DMM9, HMDBP12057) (part 5 of 5)

Organism: Homo sapiens

Reactions
5-[(E)-2-(3,4-dihydroxyphenyl)ethenyl]-2-[3-(propan-2-yl)oxiran-2-yl]benzene-1,3-diol = {5-[(E)-2-{3,5-dihydroxy-4-[3-(propan-2-yl)oxiran-2-yl]phenyl}ethenyl]-2-hydroxyphenyl}oxidanesulfonic acid (predicted data)
5-[(E)-2-(3,4-dihydroxyphenyl)ethenyl]-2-[(1E)-4-hydroxy-3-methylbut-1-en-1-yl]benzene-1,3-diol = {5-[(E)-2-{3,5-dihydroxy-4-[(1E)-4-hydroxy-3-methylbut-1-en-1-yl]phenyl}ethenyl]-2-hydroxyphenyl}oxidanesulfonic acid (predicted data)
5-[(E)-2-(3,4-dihydroxyphenyl)ethenyl]-2-[(1E)-3-methylbuta-1,3-dien-1-yl]benzene-1,3-diol = {5-[(E)-2-{3,5-dihydroxy-4-[(1E)-3-methylbuta-1,3-dien-1-yl]phenyl}ethenyl]-2-hydroxyphenyl}oxidanesulfonic acid (predicted data)
alpha-Viniferin = {4-[7,15,23-trihydroxy-11,19-bis(4-hydroxyphenyl)-4,12,20-trioxaheptacyclo[16.6.1.1²,⁵.1¹⁰,¹³.0²¹,²⁵.0⁹,²⁷.0¹⁷,²⁶]heptacosa-1(25),5,7,9(27),13,15,17(26),21,23-nonaen-3-yl]phenyl}oxidanesulfonic acid (predicted data)
Dihydromorelloflavone = (5-{8-[5,7-dihydroxy-2-(4-hydroxyphenyl)-4-oxo-3,4-dihydro-2H-1-benzopyran-3-yl]-5,7-dihydroxy-4-oxo-3,4-dihydro-2H-1-benzopyran-2-yl}-2-hydroxyphenyl)oxidanesulfonic acid (predicted data)
Orientin = (5-{5,7-dihydroxy-4-oxo-8-[3,4,5-trihydroxy-6-(hydroxymethyl)oxan-2-yl]-4H-chromen-2-yl}-2-hydroxyphenyl)oxidanesulfonic acid (predicted data)
5,7-dihydroxy-2-(3-hydroxyphenyl)-8-[3,4,5-trihydroxy-6-(hydroxymethyl)oxan-2-yl]-4H-chromen-4-one = (3-{5,7-dihydroxy-4-oxo-8-[3,4,5-trihydroxy-6-(hydroxymethyl)oxan-2-yl]-4H-chromen-2-yl}phenyl)oxidanesulfonic acid (predicted data)
5,6,7-trihydroxy-2-(3-hydroxyphenyl)-8-[3,4,5-trihydroxy-6-(hydroxymethyl)oxan-2-yl]-4H-chromen-4-one = (3-{5,6,7-trihydroxy-4-oxo-8-[3,4,5-trihydroxy-6-(hydroxymethyl)oxan-2-yl]-4H-chromen-2-yl}phenyl)oxidanesulfonic acid (predicted data)
1-(3,4-dihydroxyphenyl)-3-(4-methoxy-1-benzofuran-5-yl)propane-1,3-dione = {2-hydroxy-5-[3-(4-methoxy-1-benzofuran-5-yl)-3-oxopropanoyl]phenyl}oxidanesulfonic acid (predicted data)
Quercetagitrin = [2-hydroxy-5-(3,5,6-trihydroxy-4-oxo-7-{[3,4,5-trihydroxy-6-(hydroxymethyl)oxan-2-yl]oxy}-4H-chromen-2-yl)phenyl]oxidanesulfonic acid (predicted data)
2-(3,4-dihydroxyphenyl)-3,5,6,7-tetrahydroxy-4H-chromen-4-one = [2-hydroxy-5-(3,5,6,7-tetrahydroxy-4-oxo-4H-chromen-2-yl)phenyl]oxidanesulfonic acid (predicted data)
3,5,6,7-tetrahydroxy-2-(2,3,4-trihydroxyphenyl)-4H-chromen-4-one = [2,6-dihydroxy-3-(3,5,6,7-tetrahydroxy-4-oxo-4H-chromen-2-yl)phenyl]oxidanesulfonic acid (predicted data)
2-(3,4-dihydroxyphenyl)-3,5,6,7-tetrahydroxy-3,4-dihydro-2H-1-benzopyran-4-one = [2-hydroxy-5-(3,5,6,7-tetrahydroxy-4-oxo-3,4-dihydro-2H-1-benzopyran-2-yl)phenyl]oxidanesulfonic acid (predicted data)
3,5,6,7-tetrahydroxy-2-(3-hydroxyphenyl)-4H-chromen-4-one = [3-(3,5,6,7-tetrahydroxy-4-oxo-4H-chromen-2-yl)phenyl]oxidanesulfonic acid (predicted data)
3-(3,4-dihydroxyphenyl)-1-(2,3,4,6-tetrahydroxyphenyl)propane-1,2-dione = {5-[2,3-dioxo-3-(2,3,4,6-tetrahydroxyphenyl)propyl]-2-hydroxyphenyl}oxidanesulfonic acid (predicted data)
3,5,6,7-tetrahydroxy-2-(3-hydroxyphenyl)-3,4-dihydro-2H-1-benzopyran-4-one = [3-(3,5,6,7-tetrahydroxy-4-oxo-3,4-dihydro-2H-1-benzopyran-2-yl)phenyl]oxidanesulfonic acid (predicted data)
3-(3-hydroxyphenyl)-1-(2,3,4,6-tetrahydroxyphenyl)propane-1,2-dione = {3-[2,3-dioxo-3-(2,3,4,6-tetrahydroxyphenyl)propyl]phenyl}oxidanesulfonic acid (predicted data)
3,5,6,7-tetrahydroxy-2-(3,4,5-trihydroxyphenyl)-3,4-dihydro-2H-1-benzopyran-4-one = [2,6-dihydroxy-4-(3,5,6,7-tetrahydroxy-4-oxo-3,4-dihydro-2H-1-benzopyran-2-yl)phenyl]oxidanesulfonic acid (predicted data)
1-(2,3,4,6-tetrahydroxyphenyl)-3-(3,4,5-trihydroxyphenyl)propane-1,2-dione = {4-[2,3-dioxo-3-(2,3,4,6-tetrahydroxyphenyl)propyl]-2,6-dihydroxyphenyl}oxidanesulfonic acid (predicted data)
3,5,6,7-tetrahydroxy-2-(2,3,4-trihydroxyphenyl)-3,4-dihydro-2H-1-benzopyran-4-one = [2,6-dihydroxy-3-(3,5,6,7-tetrahydroxy-4-oxo-3,4-dihydro-2H-1-benzopyran-2-yl)phenyl]oxidanesulfonic acid (predicted data)
1-(2,3,4,6-tetrahydroxyphenyl)-3-(2,3,4-trihydroxyphenyl)propane-1,2-dione = {3-[2,3-dioxo-3-(2,3,4,6-tetrahydroxyphenyl)propyl]-2,6-dihydroxyphenyl}oxidanesulfonic acid (predicted data)
5-hydroxy-3-(4-hydroxy-3-methoxyphenyl)-7-methoxy-8-methyl-4H-chromen-4-one = [4-(5-hydroxy-7-methoxy-8-methyl-4-oxo-4H-chromen-3-yl)-2-methoxyphenyl]oxidanesulfonic acid (predicted data)
3-(3,7-dimethylocta-2,6-dien-1-yl)-7-hydroxy-2-(2,3,4-trihydroxyphenyl)-4H-chromen-4-one = {3-[3-(3,7-dimethylocta-2,6-dien-1-yl)-7-hydroxy-4-oxo-4H-chromen-2-yl]-2,6-dihydroxyphenyl}oxidanesulfonic acid (predicted data)
Batatasin III = {3-[2-(3-hydroxy-5-methoxyphenyl)ethyl]phenyl}oxidanesulfonic acid (predicted data)
5-[2-(3-hydroxyphenyl)ethyl]-3-methoxybenzene-1,2-diol = {3-[2-(3,4-dihydroxy-5-methoxyphenyl)ethyl]phenyl}oxidanesulfonic acid (predicted data)
3-[2-(3-hydroxyphenyl)ethyl]-5-methoxybenzene-1,2-diol = {3-[2-(2,3-dihydroxy-5-methoxyphenyl)ethyl]phenyl}oxidanesulfonic acid (predicted data)
4-[2-(3-hydroxy-5-methoxyphenyl)ethyl]benzene-1,2-diol = {2-hydroxy-5-[2-(3-hydroxy-5-methoxyphenyl)ethyl]phenyl}oxidanesulfonic acid (predicted data)
3-[2-(3-hydroxy-5-methoxyphenyl)ethyl]benzene-1,2-diol = {2-hydroxy-3-[2-(3-hydroxy-5-methoxyphenyl)ethyl]phenyl}oxidanesulfonic acid (predicted data)
5-[2-(3-hydroxyphenyl)ethyl]benzene-1,3-diol = {3-[2-(3,5-dihydroxyphenyl)ethyl]phenyl}oxidanesulfonic acid (predicted data)
2-[2-(3-hydroxyphenyl)ethyl]-6-methoxybenzene-1,4-diol = {3-[2-(2,5-dihydroxy-3-methoxyphenyl)ethyl]phenyl}oxidanesulfonic acid (predicted data)
Genistein = [4-(5,7-dihydroxy-4-oxo-4H-chromen-3-yl)phenyl]oxidanesulfonic acid (predicted data)
Dihydrogenistein = [4-(5,7-dihydroxy-4-oxo-3,4-dihydro-2H-1-benzopyran-3-yl)phenyl]oxidanesulfonic acid (predicted data)
6'-Hydroxy-O-desmethylangolensin = {4-[1-oxo-1-(2,4,6-trihydroxyphenyl)propan-2-yl]phenyl}oxidanesulfonic acid (predicted data)
5,6,7,4'-Tetrahydroxyisoflavone = [4-(5,6,7-trihydroxy-4-oxo-4H-chromen-3-yl)phenyl]oxidanesulfonic acid (predicted data)
5,6,7-trihydroxy-3-(4-hydroxyphenyl)-3,4-dihydro-2H-1-benzopyran-4-one = [4-(5,6,7-trihydroxy-4-oxo-3,4-dihydro-2H-1-benzopyran-3-yl)phenyl]oxidanesulfonic acid (predicted data)
2-(4-hydroxyphenyl)-1-(2,3,4,6-tetrahydroxyphenyl)propan-1-one = {4-[1-oxo-1-(2,3,4,6-tetrahydroxyphenyl)propan-2-yl]phenyl}oxidanesulfonic acid (predicted data)
4-Hydroxyphenyl-2-propionic acid = 2-[4-(sulfooxy)phenyl]propanoic acid (predicted data)
5,7,8-trihydroxy-2-(4-hydroxyphenyl)-3,4-dihydro-2H-1-benzopyran-4-one = [4-(5,7,8-trihydroxy-4-oxo-3,4-dihydro-2H-1-benzopyran-2-yl)phenyl]oxidanesulfonic acid (predicted data)
3-(4-hydroxyphenyl)-1-(2,3,4,6-tetrahydroxyphenyl)prop-2-en-1-one = {4-[3-oxo-3-(2,3,4,6-tetrahydroxyphenyl)prop-1-en-1-yl]phenyl}oxidanesulfonic acid (predicted data)
5,6,7,8-tetrahydroxy-2-(4-hydroxyphenyl)-3,4-dihydro-2H-1-benzopyran-4-one = [4-(5,6,7,8-tetrahydroxy-4-oxo-3,4-dihydro-2H-1-benzopyran-2-yl)phenyl]oxidanesulfonic acid (predicted data)
3-(4-hydroxyphenyl)-1-(2,3,4,5,6-pentahydroxyphenyl)prop-2-en-1-one = {4-[3-oxo-3-(2,3,4,5,6-pentahydroxyphenyl)prop-1-en-1-yl]phenyl}oxidanesulfonic acid (predicted data)
3-(4-hydroxyphenyl)-1-(2,3,4,6-tetrahydroxyphenyl)propan-1-one = {4-[3-oxo-3-(2,3,4,6-tetrahydroxyphenyl)propyl]phenyl}oxidanesulfonic acid (predicted data)
4'-O-Methylcatechin = [2-methoxy-5-(3,5,7-trihydroxy-3,4-dihydro-2H-1-benzopyran-2-yl)phenyl]oxidanesulfonic acid (predicted data)
5-[(3-hydroxy-4-methoxyphenyl)methyl]oxolan-2-one = {2-methoxy-5-[(5-oxooxolan-2-yl)methyl]phenyl}oxidanesulfonic acid (predicted data)
2-[2-hydroxy-3-(3-hydroxy-4-methoxyphenyl)propyl]benzene-1,3,5-triol = {5-[2-hydroxy-3-(2,4,6-trihydroxyphenyl)propyl]-2-methoxyphenyl}oxidanesulfonic acid (predicted data)
4-hydroxy-5-(3-hydroxy-4-methoxyphenyl)pentanoic acid = 4-hydroxy-5-[4-methoxy-3-(sulfooxy)phenyl]pentanoic acid (predicted data)
3-Hydroxy-4-methoxyphenyllactic acid = 2-hydroxy-3-[4-methoxy-3-(sulfooxy)phenyl]propanoic acid (predicted data)
3-methoxy-4-[(2E)-3-phenylprop-2-en-1-yl]benzene-1,2-diol = [6-hydroxy-2-methoxy-3-(3-phenylprop-2-en-1-yl)phenyl]oxidanesulfonic acid (predicted data)
Xenognosin A = {4-[(1E)-3-(4-hydroxy-2-methoxyphenyl)prop-1-en-1-yl]phenyl}oxidanesulfonic acid (predicted data)
4-[3-(3-hydroxyphenyl)prop-2-en-1-yl]-3-methoxyphenol = {3-[(1E)-3-(4-hydroxy-2-methoxyphenyl)prop-1-en-1-yl]phenyl}oxidanesulfonic acid (predicted data)
Delphinidin = {2-[3,5-dihydroxy-4-(sulfooxy)phenyl]-3-hydroxy-5-oxo-5H-chromen-7-yl}oxidanium (predicted data)
3,4-Dihydroxybenzeneacetic acid = 2-[4-hydroxy-3-(sulfooxy)phenyl]acetic acid (predicted data)
3,5,7-trihydroxy-2-(3-hydroxyphenyl)-1λ⁴-chromen-1-ylium = {3-hydroxy-5-oxo-2-[3-(sulfooxy)phenyl]-5H-chromen-7-yl}oxidanium (predicted data)
3-Hydroxyphenylacetic acid = 2-[3-(sulfooxy)phenyl]acetic acid (predicted data)
3,5,6,7-tetrahydroxy-2-(3-hydroxyphenyl)-1λ⁴-chromen-1-ylium = {3,5,6-trihydroxy-2-[3-(sulfooxy)phenyl]-7H-chromen-7-ylidene}oxidanium (predicted data)
2-(3,4,5-trihydroxyphenyl)acetic acid = 2-[3,5-dihydroxy-4-(sulfooxy)phenyl]acetic acid (predicted data)
2-(2,3,4-trihydroxyphenyl)acetic acid = 2-[2,4-dihydroxy-3-(sulfooxy)phenyl]acetic acid (predicted data)
2,3,4-Trihydroxybenzoic acid = 2,4-dihydroxy-3-(sulfooxy)benzoic acid (predicted data)
5,7-dihydroxy-2-(4-hydroxyphenyl)-6,8-dimethyl-3,4-dihydro-2H-1-benzopyran-4-one = [4-(5,7-dihydroxy-6,8-dimethyl-4-oxo-3,4-dihydro-2H-1-benzopyran-2-yl)phenyl]oxidanesulfonic acid (predicted data)
5,7-dihydroxy-2-(3-hydroxyphenyl)-6,8-dimethyl-3,4-dihydro-2H-1-benzopyran-4-one = [3-(5,7-dihydroxy-6,8-dimethyl-4-oxo-3,4-dihydro-2H-1-benzopyran-2-yl)phenyl]oxidanesulfonic acid (predicted data)
3-(4-hydroxyphenyl)-1-(2,4,6-trihydroxy-3,5-dimethylphenyl)prop-2-en-1-one = {4-[3-oxo-3-(2,4,6-trihydroxy-3,5-dimethylphenyl)prop-1-en-1-yl]phenyl}oxidanesulfonic acid (predicted data)
3-(4-hydroxyphenyl)-1-(2,4,6-trihydroxy-3,5-dimethylphenyl)propan-1-one = {4-[3-oxo-3-(2,4,6-trihydroxy-3,5-dimethylphenyl)propyl]phenyl}oxidanesulfonic acid (predicted data)
3-(3-hydroxyphenyl)-1-(2,4,6-trihydroxy-3,5-dimethylphenyl)prop-2-en-1-one = {3-[3-oxo-3-(2,4,6-trihydroxy-3,5-dimethylphenyl)prop-1-en-1-yl]phenyl}oxidanesulfonic acid (predicted data)
3-(3-hydroxyphenyl)-1-(2,4,6-trihydroxy-3,5-dimethylphenyl)propan-1-one = {3-[3-oxo-3-(2,4,6-trihydroxy-3,5-dimethylphenyl)propyl]phenyl}oxidanesulfonic acid (predicted data)
7-hydroxy-2-(4-hydroxyphenyl)-5-methoxy-6,8-dimethyl-3,4-dihydro-2H-1-benzopyran-4-one = [4-(7-hydroxy-5-methoxy-6,8-dimethyl-4-oxo-3,4-dihydro-2H-1-benzopyran-2-yl)phenyl]oxidanesulfonic acid (predicted data)
7-hydroxy-2-(3-hydroxyphenyl)-5-methoxy-6,8-dimethyl-3,4-dihydro-2H-1-benzopyran-4-one = [3-(7-hydroxy-5-methoxy-6,8-dimethyl-4-oxo-3,4-dihydro-2H-1-benzopyran-2-yl)phenyl]oxidanesulfonic acid (predicted data)
3-(4-hydroxyphenyl)-1-(2,4,6-trihydroxy-3,5-dimethoxyphenyl)prop-2-en-1-one = {4-[3-oxo-3-(2,4,6-trihydroxy-3,5-dimethoxyphenyl)prop-1-en-1-yl]phenyl}oxidanesulfonic acid (predicted data)
3-(4-hydroxyphenyl)-1-(2,4,6-trihydroxy-3,5-dimethoxyphenyl)propan-1-one = {4-[3-oxo-3-(2,4,6-trihydroxy-3,5-dimethoxyphenyl)propyl]phenyl}oxidanesulfonic acid (predicted data)
5,7,8-trihydroxy-2-(4-hydroxyphenyl)-6-methoxy-3,4-dihydro-2H-1-benzopyran-4-one = [4-(5,7,8-trihydroxy-6-methoxy-4-oxo-3,4-dihydro-2H-1-benzopyran-2-yl)phenyl]oxidanesulfonic acid (predicted data)
3-(4-hydroxyphenyl)-1-(2,3,4,6-tetrahydroxy-5-methoxyphenyl)prop-2-en-1-one = {4-[3-oxo-3-(2,3,4,6-tetrahydroxy-5-methoxyphenyl)prop-1-en-1-yl]phenyl}oxidanesulfonic acid (predicted data)
3-(4-hydroxyphenyl)-1-(2,3,4,6-tetrahydroxy-5-methoxyphenyl)propan-1-one = {4-[3-oxo-3-(2,3,4,6-tetrahydroxy-5-methoxyphenyl)propyl]phenyl}oxidanesulfonic acid (predicted data)
5,6,7-trihydroxy-2-(4-hydroxyphenyl)-8-methoxy-3,4-dihydro-2H-1-benzopyran-4-one = [4-(5,6,7-trihydroxy-8-methoxy-4-oxo-3,4-dihydro-2H-1-benzopyran-2-yl)phenyl]oxidanesulfonic acid (predicted data)
3-(3,4-dihydroxyphenyl)-1-(2,4,6-trihydroxy-3,5-dimethoxyphenyl)prop-2-en-1-one = {2-hydroxy-5-[3-oxo-3-(2,4,6-trihydroxy-3,5-dimethoxyphenyl)prop-1-en-1-yl]phenyl}oxidanesulfonic acid (predicted data)
3-(3-hydroxyphenyl)-1-(2,4,6-trihydroxy-3,5-dimethoxyphenyl)prop-2-en-1-one = {3-[3-oxo-3-(2,4,6-trihydroxy-3,5-dimethoxyphenyl)prop-1-en-1-yl]phenyl}oxidanesulfonic acid (predicted data)
3-(3,4-dihydroxyphenyl)-1-(2,4,6-trihydroxy-3,5-dimethoxyphenyl)propan-1-one = {2-hydroxy-5-[3-oxo-3-(2,4,6-trihydroxy-3,5-dimethoxyphenyl)propyl]phenyl}oxidanesulfonic acid (predicted data)
5,7-dihydroxy-3-(3-hydroxyphenyl)-4H-chromen-4-one = [3-(5,7-dihydroxy-4-oxo-4H-chromen-3-yl)phenyl]oxidanesulfonic acid (predicted data)
5,7-dihydroxy-3-(3-hydroxyphenyl)-3,4-dihydro-2H-1-benzopyran-4-one = [3-(5,7-dihydroxy-4-oxo-3,4-dihydro-2H-1-benzopyran-3-yl)phenyl]oxidanesulfonic acid (predicted data)
5,7-dihydroxy-2-(3-hydroxyphenyl)-6,8-bis[3,4,5-trihydroxy-6-(hydroxymethyl)oxan-2-yl]-4H-chromen-4-one = (3-{5,7-dihydroxy-4-oxo-6,8-bis[3,4,5-trihydroxy-6-(hydroxymethyl)oxan-2-yl]-4H-chromen-2-yl}phenyl)oxidanesulfonic acid (predicted data)
5-hydroxy-4-(4-hydroxyphenyl)-8-(2-hydroxypropan-2-yl)-2H,8H,9H-furo[2,3-h]chromen-2-one = {4-[5-hydroxy-8-(2-hydroxypropan-2-yl)-2-oxo-2H,8H,9H-furo[2,3-h]chromen-4-yl]phenyl}oxidanesulfonic acid (predicted data)
5-hydroxy-4-(3-hydroxyphenyl)-8-(2-hydroxypropan-2-yl)-2H,8H,9H-furo[2,3-h]chromen-2-one = {3-[5-hydroxy-8-(2-hydroxypropan-2-yl)-2-oxo-2H,8H,9H-furo[2,3-h]chromen-4-yl]phenyl}oxidanesulfonic acid (predicted data)
3-(7-hydroxy-3,4-dihydro-2H-1-benzopyran-3-yl)-6-methoxybenzene-1,2-diol = [2-hydroxy-3-(7-hydroxy-3,4-dihydro-2H-1-benzopyran-3-yl)-6-methoxyphenyl]oxidanesulfonic acid (predicted data)
4-(7-hydroxy-3,4-dihydro-2H-1-benzopyran-3-yl)-3-methoxybenzene-1,2-diol = [6-hydroxy-3-(7-hydroxy-3,4-dihydro-2H-1-benzopyran-3-yl)-2-methoxyphenyl]oxidanesulfonic acid (predicted data)
5-hydroxy-2-(3-hydroxyphenyl)-6-methoxy-4H-chromen-4-one = [3-(5-hydroxy-6-methoxy-4-oxo-4H-chromen-2-yl)phenyl]oxidanesulfonic acid (predicted data)
7-hydroxy-2-(3-hydroxyphenyl)-6-methoxy-4H-chromen-4-one = [3-(7-hydroxy-6-methoxy-4-oxo-4H-chromen-2-yl)phenyl]oxidanesulfonic acid (predicted data)
Isocarlinoside = (5-{5,7-dihydroxy-4-oxo-8-[3,4,5-trihydroxy-6-(hydroxymethyl)oxan-2-yl]-6-(3,4,5-trihydroxyoxan-2-yl)-4H-chromen-2-yl}-2-hydroxyphenyl)oxidanesulfonic acid (predicted data)
2,6-dimethoxy-4-[(E)-2-phenylethenyl]phenol = {2,6-dimethoxy-4-[(E)-2-phenylethenyl]phenyl}oxidanesulfonic acid (predicted data)
4-[(E)-2-(3,5-dimethoxyphenyl)ethenyl]phenol = {4-[(E)-2-(3,5-dimethoxyphenyl)ethenyl]phenyl}oxidanesulfonic acid (predicted data)
3-[(E)-2-(3,5-dimethoxyphenyl)ethenyl]phenol = {3-[(E)-2-(3,5-dimethoxyphenyl)ethenyl]phenyl}oxidanesulfonic acid (predicted data)
6-[(E)-2-(4-hydroxy-3-methoxyphenyl)ethenyl]-4-methoxy-2H-pyran-2-one = {2-methoxy-4-[(E)-2-(4-methoxy-2-oxo-2H-pyran-6-yl)ethenyl]phenyl}oxidanesulfonic acid (predicted data)
6-[(E)-2-(3-hydroxy-4-methoxyphenyl)ethenyl]-4-methoxy-2H-pyran-2-one = {2-methoxy-5-[(E)-2-(4-methoxy-2-oxo-2H-pyran-6-yl)ethenyl]phenyl}oxidanesulfonic acid (predicted data)
5,7,3'-Trihydroxy-4'-methoxyflavanone = hesperetin 3'-O-sulfate (predicted data)
3-(3-hydroxy-4-methoxyphenyl)-1-(2,4,6-trihydroxyphenyl)prop-2-en-1-one = {2-methoxy-5-[3-oxo-3-(2,4,6-trihydroxyphenyl)prop-1-en-1-yl]phenyl}oxidanesulfonic acid (predicted data)
3-(3-hydroxy-4-methoxyphenyl)prop-2-enoic acid = 3-[4-methoxy-3-(sulfooxy)phenyl]prop-2-enoic acid (predicted data)
3-(3-hydroxy-4-methoxyphenyl)-1-(2,4,6-trihydroxyphenyl)propan-1-one = {2-methoxy-5-[3-oxo-3-(2,4,6-trihydroxyphenyl)propyl]phenyl}oxidanesulfonic acid (predicted data)
3-(3,4-dihydroxyphenyl)prop-2-enoic acid = 3-[4-hydroxy-3-(sulfooxy)phenyl]prop-2-enoic acid (predicted data)
3-(3-hydroxy-4-methoxyphenyl)propanoic acid = 3-[4-methoxy-3-(sulfooxy)phenyl]propanoic acid (predicted data)
26-hydroxyhexacosyl 3-(3,4-dihydroxyphenyl)prop-2-enoate = (2-hydroxy-5-{3-[(26-hydroxyhexacosyl)oxy]-3-oxoprop-1-en-1-yl}phenyl)oxidanesulfonic acid (predicted data)
26-hydroxyhexacosyl (2E)-3-(3,4-dihydroxyphenyl)prop-2-enoate = {2-hydroxy-5-[(1E)-3-[(26-hydroxyhexacosyl)oxy]-3-oxoprop-1-en-1-yl]phenyl}oxidanesulfonic acid (predicted data)
3-(3-hydroxyphenyl)prop-2-enoic acid = 3-[3-(sulfooxy)phenyl]prop-2-enoic acid (predicted data)
methyl (2E)-3-(4-hydroxyphenyl)prop-2-enoate = {4-[(1E)-3-methoxy-3-oxoprop-1-en-1-yl]phenyl}oxidanesulfonic acid (predicted data)
6-[(E)-2-(3,4-dihydroxyphenyl)ethenyl]-4-methoxy-2H-pyran-2-one = {2-hydroxy-5-[(E)-2-(4-methoxy-2-oxo-2H-pyran-6-yl)ethenyl]phenyl}oxidanesulfonic acid (predicted data)
4-hydroxy-6-[(E)-2-(4-hydroxy-3-methoxyphenyl)ethenyl]-2H-pyran-2-one = {4-[(E)-2-(4-hydroxy-2-oxo-2H-pyran-6-yl)ethenyl]-2-methoxyphenyl}oxidanesulfonic acid (predicted data)
6-[(E)-2-(3,4-dihydroxy-5-methoxyphenyl)ethenyl]-4-methoxy-2H-pyran-2-one = {2-hydroxy-6-methoxy-4-[(E)-2-(4-methoxy-2-oxo-2H-pyran-6-yl)ethenyl]phenyl}oxidanesulfonic acid (predicted data)
6-[3-(4-hydroxy-3-methoxyphenyl)oxiran-2-yl]-4-methoxy-2H-pyran-2-one = {2-methoxy-4-[3-(4-methoxy-2-oxo-2H-pyran-6-yl)oxiran-2-yl]phenyl}oxidanesulfonic acid (predicted data)
1-(2-hydroxy-4,6-dimethoxy-3-methylphenyl)-3-(3-hydroxyphenyl)propan-1-one = {3-[3-(2-hydroxy-4,6-dimethoxy-3-methylphenyl)-3-oxopropyl]phenyl}oxidanesulfonic acid (predicted data)
1-(2-hydroxy-4,6-dimethoxy-3-methylphenyl)-3-(4-hydroxyphenyl)propan-1-one = {4-[3-(2-hydroxy-4,6-dimethoxy-3-methylphenyl)-3-oxopropyl]phenyl}oxidanesulfonic acid (predicted data)
ethyl (2E)-3-(4-hydroxyphenyl)prop-2-enoate = {4-[(1E)-3-ethoxy-3-oxoprop-1-en-1-yl]phenyl}oxidanesulfonic acid (predicted data)
11-Hydroxy-12-methoxydihydrokawain = {2-methoxy-5-[2-(4-methoxy-6-oxo-3,6-dihydro-2H-pyran-2-yl)ethyl]phenyl}oxidanesulfonic acid (predicted data)
6-[2-(3-hydroxy-4-methoxyphenyl)ethyl]-4-methoxyoxan-2-one = {2-methoxy-5-[2-(4-methoxy-6-oxooxan-2-yl)ethyl]phenyl}oxidanesulfonic acid (predicted data)
6-[1-hydroxy-2-(3-hydroxy-4-methoxyphenyl)ethyl]-4-methoxyoxan-2-one = {5-[2-hydroxy-2-(4-methoxy-6-oxooxan-2-yl)ethyl]-2-methoxyphenyl}oxidanesulfonic acid (predicted data)
6-[2-hydroxy-2-(3-hydroxy-4-methoxyphenyl)ethyl]-4-methoxyoxan-2-one = {5-[1-hydroxy-2-(4-methoxy-6-oxooxan-2-yl)ethyl]-2-methoxyphenyl}oxidanesulfonic acid (predicted data)
3-hydroxy-6-[2-(3-hydroxy-4-methoxyphenyl)ethyl]-4-methoxyoxan-2-one = {5-[2-(5-hydroxy-4-methoxy-6-oxooxan-2-yl)ethyl]-2-methoxyphenyl}oxidanesulfonic acid (predicted data)
4-[5-(3-hydroxypropyl)-1-benzofuran-2-yl]benzene-1,2-diol = {2-hydroxy-5-[5-(3-hydroxypropyl)-1-benzofuran-2-yl]phenyl}oxidanesulfonic acid (predicted data)
3-[2-(3,4-dihydroxyphenyl)-1-benzofuran-5-yl]propanal = {2-hydroxy-5-[5-(3-oxopropyl)-1-benzofuran-2-yl]phenyl}oxidanesulfonic acid (predicted data)
Malvidin 3-galactoside = {[6-({2-[3,5-dimethoxy-4-(sulfooxy)phenyl]-7-hydroxy-5-oxo-5H-chromen-3-yl}oxy)-3,4,5-trihydroxyoxan-2-yl]methyl}oxidanium (predicted data)
3,5,7-trihydroxy-2-(4-hydroxy-3,5-dimethoxyphenyl)-1λ⁴-chromen-1-ylium = {2-[3,5-dimethoxy-4-(sulfooxy)phenyl]-3-hydroxy-5-oxo-5H-chromen-7-yl}oxidanium (predicted data)
3,5,6,7-tetrahydroxy-2-(4-hydroxy-3,5-dimethoxyphenyl)-1λ⁴-chromen-1-ylium = {2-[3,5-dimethoxy-4-(sulfooxy)phenyl]-3,5,6-trihydroxy-7H-chromen-7-ylidene}oxidanium (predicted data)
Petunidin = {3-hydroxy-2-[3-hydroxy-5-methoxy-4-(sulfooxy)phenyl]-5-oxo-5H-chromen-7-yl}oxidanium (predicted data)
2-(4-hydroxy-3,5-dimethoxyphenyl)acetic acid = 2-[3,5-dimethoxy-4-(sulfooxy)phenyl]acetic acid (predicted data)
Syringic acid = 3,5-dimethoxy-4-(sulfooxy)benzoic acid (predicted data)
2-(3,4-dihydroxy-5-methoxyphenyl)acetic acid = 2-[3-hydroxy-5-methoxy-4-(sulfooxy)phenyl]acetic acid (predicted data)
3-O-Methylgallic acid = 3-hydroxy-5-methoxy-4-(sulfooxy)benzoic acid (predicted data)
5,7-dihydroxy-4-(3-hydroxyphenyl)-8-(3-methylbut-2-en-1-yl)-2H-chromen-2-one = {3-[5,7-dihydroxy-8-(3-methylbut-2-en-1-yl)-2-oxo-2H-chromen-4-yl]phenyl}oxidanesulfonic acid (predicted data)
5,7-dihydroxy-4-(4-hydroxyphenyl)-8-(3-methylbut-2-en-1-yl)-2H-chromen-2-one = {4-[5,7-dihydroxy-8-(3-methylbut-2-en-1-yl)-2-oxo-2H-chromen-4-yl]phenyl}oxidanesulfonic acid (predicted data)
5,7-dihydroxy-4-(3-hydroxyphenyl)-6-(3-methylbut-2-en-1-yl)-2H-chromen-2-one = {3-[5,7-dihydroxy-6-(3-methylbut-2-en-1-yl)-2-oxo-2H-chromen-4-yl]phenyl}oxidanesulfonic acid (predicted data)
5,7-dihydroxy-4-(4-hydroxyphenyl)-6-(3-methylbut-2-en-1-yl)-2H-chromen-2-one = {4-[5,7-dihydroxy-6-(3-methylbut-2-en-1-yl)-2-oxo-2H-chromen-4-yl]phenyl}oxidanesulfonic acid (predicted data)
5-hydroxy-4-(4-hydroxyphenyl)-8,8-dimethyl-6-(3-methylbutanoyl)-2H,8H-pyrano[2,3-f]chromen-2-one = {4-[5-hydroxy-8,8-dimethyl-6-(3-methylbutanoyl)-2-oxo-2H,8H-pyrano[2,3-f]chromen-4-yl]phenyl}oxidanesulfonic acid (predicted data)
5-hydroxy-4-(3-hydroxyphenyl)-8,8-dimethyl-6-(3-methylbutanoyl)-2H,8H-pyrano[2,3-f]chromen-2-one = {3-[5-hydroxy-8,8-dimethyl-6-(3-methylbutanoyl)-2-oxo-2H,8H-pyrano[2,3-f]chromen-4-yl]phenyl}oxidanesulfonic acid (predicted data)
5-hydroxy-4-(3-hydroxyphenyl)-8,8-dimethyl-2H,8H-pyrano[2,3-f]chromen-2-one = (3-{5-hydroxy-8,8-dimethyl-2-oxo-2H,8H-pyrano[2,3-f]chromen-4-yl}phenyl)oxidanesulfonic acid (predicted data)
5-hydroxy-4-(4-hydroxyphenyl)-8,8-dimethyl-2H,8H-pyrano[2,3-f]chromen-2-one = (4-{5-hydroxy-8,8-dimethyl-2-oxo-2H,8H-pyrano[2,3-f]chromen-4-yl}phenyl)oxidanesulfonic acid (predicted data)
5-(5-hydroxy-6-methoxy-1-benzofuran-2-yl)-3-methoxybenzene-1,2-diol = [2-hydroxy-4-(5-hydroxy-6-methoxy-1-benzofuran-2-yl)-6-methoxyphenyl]oxidanesulfonic acid (predicted data)
2-(3-hydroxyphenyl)-6-methoxy-1-benzofuran-5-ol = [3-(5-hydroxy-6-methoxy-1-benzofuran-2-yl)phenyl]oxidanesulfonic acid (predicted data)
3,5,7-trihydroxy-2-(2,3,4-trihydroxyphenyl)-4H-chromen-4-one = [2,6-dihydroxy-3-(3,5,7-trihydroxy-4-oxo-4H-chromen-2-yl)phenyl]oxidanesulfonic acid (predicted data)
3,5,7-trihydroxy-2-(2,3,4-trihydroxyphenyl)-3,4-dihydro-2H-1-benzopyran-4-one = [2,6-dihydroxy-3-(3,5,7-trihydroxy-4-oxo-3,4-dihydro-2H-1-benzopyran-2-yl)phenyl]oxidanesulfonic acid (predicted data)
3-(2,3,4-trihydroxyphenyl)-1-(2,4,6-trihydroxyphenyl)propane-1,2-dione = {3-[2,3-dioxo-3-(2,4,6-trihydroxyphenyl)propyl]-2,6-dihydroxyphenyl}oxidanesulfonic acid (predicted data)
2-oxo-3-(2,3,4-trihydroxyphenyl)propanoic acid = 3-[2,4-dihydroxy-3-(sulfooxy)phenyl]-2-oxopropanoic acid (predicted data)
2-(3,4-Dihydroxyphenyl)-5,6-dihydroxy-7-methoxy-4H-1-benzopyran-4-one = [5-(5,6-dihydroxy-7-methoxy-4-oxo-4H-chromen-2-yl)-2-hydroxyphenyl]oxidanesulfonic acid (predicted data)
6-Hydroxyluteolin = [2-hydroxy-5-(5,6,7-trihydroxy-4-oxo-4H-chromen-2-yl)phenyl]oxidanesulfonic acid (predicted data)
5,6-dihydroxy-7-methoxy-2-(2,3,4-trihydroxyphenyl)-4H-chromen-4-one = [3-(5,6-dihydroxy-7-methoxy-4-oxo-4H-chromen-2-yl)-2,6-dihydroxyphenyl]oxidanesulfonic acid (predicted data)
5,6-dihydroxy-2-(3-hydroxyphenyl)-7-methoxy-4H-chromen-4-one = [3-(5,6-dihydroxy-7-methoxy-4-oxo-4H-chromen-2-yl)phenyl]oxidanesulfonic acid (predicted data)
2-(3,4-dihydroxyphenyl)-5,6,7-trihydroxy-3,4-dihydro-2H-1-benzopyran-4-one = [2-hydroxy-5-(5,6,7-trihydroxy-4-oxo-3,4-dihydro-2H-1-benzopyran-2-yl)phenyl]oxidanesulfonic acid (predicted data)
5,6,7-trihydroxy-2-(3-hydroxyphenyl)-4H-chromen-4-one = [3-(5,6,7-trihydroxy-4-oxo-4H-chromen-2-yl)phenyl]oxidanesulfonic acid (predicted data)
(2E)-3-(3,4-dihydroxyphenyl)-1-(2,3,4,6-tetrahydroxyphenyl)prop-2-en-1-one = {2-hydroxy-5-[(1E)-3-oxo-3-(2,3,4,6-tetrahydroxyphenyl)prop-1-en-1-yl]phenyl}oxidanesulfonic acid (predicted data)
5,6,7-trihydroxy-2-(3-hydroxyphenyl)-3,4-dihydro-2H-1-benzopyran-4-one = [3-(5,6,7-trihydroxy-4-oxo-3,4-dihydro-2H-1-benzopyran-2-yl)phenyl]oxidanesulfonic acid (predicted data)
(2E)-3-(3-hydroxyphenyl)-1-(2,3,4,6-tetrahydroxyphenyl)prop-2-en-1-one = {3-[(1E)-3-oxo-3-(2,3,4,6-tetrahydroxyphenyl)prop-1-en-1-yl]phenyl}oxidanesulfonic acid (predicted data)
3-(3,4-dihydroxyphenyl)-1-(2,3,4,6-tetrahydroxyphenyl)propan-1-one = {2-hydroxy-5-[3-oxo-3-(2,3,4,6-tetrahydroxyphenyl)propyl]phenyl}oxidanesulfonic acid (predicted data)
5,6,7-trihydroxy-2-(3,4,5-trihydroxyphenyl)-3,4-dihydro-2H-1-benzopyran-4-one = [2,6-dihydroxy-4-(5,6,7-trihydroxy-4-oxo-3,4-dihydro-2H-1-benzopyran-2-yl)phenyl]oxidanesulfonic acid (predicted data)
(2E)-1-(2,3,4,6-tetrahydroxyphenyl)-3-(3,4,5-trihydroxyphenyl)prop-2-en-1-one = {2,6-dihydroxy-4-[(1E)-3-oxo-3-(2,3,4,6-tetrahydroxyphenyl)prop-1-en-1-yl]phenyl}oxidanesulfonic acid (predicted data)
5,6,7-trihydroxy-2-(2,3,4-trihydroxyphenyl)-4H-chromen-4-one = [2,6-dihydroxy-3-(5,6,7-trihydroxy-4-oxo-4H-chromen-2-yl)phenyl]oxidanesulfonic acid (predicted data)
5,6,7-trihydroxy-2-(2,3,4-trihydroxyphenyl)-3,4-dihydro-2H-1-benzopyran-4-one = [2,6-dihydroxy-3-(5,6,7-trihydroxy-4-oxo-3,4-dihydro-2H-1-benzopyran-2-yl)phenyl]oxidanesulfonic acid (predicted data)
(2E)-1-(2,3,4,6-tetrahydroxyphenyl)-3-(2,3,4-trihydroxyphenyl)prop-2-en-1-one = {2,6-dihydroxy-3-[(1E)-3-oxo-3-(2,3,4,6-tetrahydroxyphenyl)prop-1-en-1-yl]phenyl}oxidanesulfonic acid (predicted data)
Petunidin 3-galactoside = {[3,4,5-trihydroxy-6-({7-hydroxy-2-[3-hydroxy-5-methoxy-4-(sulfooxy)phenyl]-5-oxo-5H-chromen-3-yl}oxy)oxan-2-yl]methyl}oxidanium (predicted data)
(2R,3S)-Piscidic acid = 2,3-dihydroxy-2-{[4-(sulfooxy)phenyl]methyl}butanedioic acid (predicted data)
3,5,7-trihydroxy-2-(4-hydroxyphenyl)-8-methoxy-3,4-dihydro-2H-1-benzopyran-4-one = [4-(3,5,7-trihydroxy-8-methoxy-4-oxo-3,4-dihydro-2H-1-benzopyran-2-yl)phenyl]oxidanesulfonic acid (predicted data)
3-(4-hydroxyphenyl)-1-(2,4,6-trihydroxy-3-methoxyphenyl)propane-1,2-dione = {4-[2,3-dioxo-3-(2,4,6-trihydroxy-3-methoxyphenyl)propyl]phenyl}oxidanesulfonic acid (predicted data)
4-Hydroxyphenylpyruvic acid = 2-oxo-3-[4-(sulfooxy)phenyl]propanoic acid (predicted data)
Afzelechin = [4-(3,5,7-trihydroxy-3,4-dihydro-2H-1-benzopyran-2-yl)phenyl]oxidanesulfonic acid (predicted data)
5-(4'-Hydroxyphenyl)-gamma-valerolactone = {4-[(5-oxooxolan-2-yl)methyl]phenyl}oxidanesulfonic acid (predicted data)
4-hydroxy-5-(4-hydroxyphenyl)pentanoic acid = 4-Hydroxy-5-(4'-hydroxyphenyl)-valeric acid-4'-O-sulphate (predicted data)
Hydroxyphenyllactic acid = 2-hydroxy-3-[4-(sulfooxy)phenyl]propanoic acid (predicted data)
5-(4-hydroxyphenyl)pentanoic acid = 5-[4-(sulfooxy)phenyl]pentanoic acid (predicted data)
Afzelechin 7-apioside = [4-(7-{[3,4-dihydroxy-4-(hydroxymethyl)oxolan-2-yl]oxy}-3,5-dihydroxy-3,4-dihydro-2H-1-benzopyran-2-yl)phenyl]oxidanesulfonic acid (predicted data)
trans-3,3',4',5,5',7-Hexahydroxyflavanone = [2,6-dihydroxy-4-(3,5,7-trihydroxy-4-oxo-3,4-dihydro-2H-1-benzopyran-2-yl)phenyl]oxidanesulfonic acid (predicted data)
1-(2,4,6-trihydroxyphenyl)-3-(3,4,5-trihydroxyphenyl)propane-1,2-dione = {4-[2,3-dioxo-3-(2,4,6-trihydroxyphenyl)propyl]-2,6-dihydroxyphenyl}oxidanesulfonic acid (predicted data)
2-oxo-3-(3,4,5-trihydroxyphenyl)propanoic acid = 3-[3,5-dihydroxy-4-(sulfooxy)phenyl]-2-oxopropanoic acid (predicted data)
3,5,7-trihydroxy-2-(3-hydroxyphenyl)-3,4-dihydro-2H-1-benzopyran-4-one = [3-(3,5,7-trihydroxy-4-oxo-3,4-dihydro-2H-1-benzopyran-2-yl)phenyl]oxidanesulfonic acid (predicted data)
3-(3-hydroxyphenyl)-1-(2,4,6-trihydroxyphenyl)propane-1,2-dione = {3-[2,3-dioxo-3-(2,4,6-trihydroxyphenyl)propyl]phenyl}oxidanesulfonic acid (predicted data)
5,7-dihydroxy-2-(4-hydroxyphenyl)-3,4-dihydro-2H-1-benzopyran-4-one = [4-(5,7-dihydroxy-4-oxo-3,4-dihydro-2H-1-benzopyran-2-yl)phenyl]oxidanesulfonic acid (predicted data)
3,5,7-trihydroxy-2-(4-hydroxyphenyl)-3,4-dihydro-2H-1-benzopyran-4-one = [4-(3,5,7-trihydroxy-4-oxo-3,4-dihydro-2H-1-benzopyran-2-yl)phenyl]oxidanesulfonic acid (predicted data)
3-(4-hydroxyphenyl)-1-(2,4,6-trihydroxyphenyl)propane-1,2-dione = {4-[2,3-dioxo-3-(2,4,6-trihydroxyphenyl)propyl]phenyl}oxidanesulfonic acid (predicted data)
p-Hydroxyphenylacetic acid = 2-[4-(sulfooxy)phenyl]acetic acid (predicted data)
Aspalathin = [2-hydroxy-5-(3-oxo-3-{2,4,6-trihydroxy-3-[3,4,5-trihydroxy-6-(hydroxymethyl)oxan-2-yl]phenyl}propyl)phenyl]oxidanesulfonic acid (predicted data)
3-(3-hydroxyphenyl)-1-{2,4,6-trihydroxy-3-[3,4,5-trihydroxy-6-(hydroxymethyl)oxan-2-yl]phenyl}propan-1-one = [3-(3-oxo-3-{2,4,6-trihydroxy-3-[3,4,5-trihydroxy-6-(hydroxymethyl)oxan-2-yl]phenyl}propyl)phenyl]oxidanesulfonic acid (predicted data)

Associated metabolites
4-Hydroxycinnamic acid; cis-Caffeic acid; 4-Hydroxystyrene; Desaminotyrosine; 4-Ethylphenol; 4-Hydroxybenzoic acid; m-Coumaric acid; 3,4-Dihydroxyhydrocinnamic acid; 3-(3-Hydroxyphenyl)propanoic acid; 4-Ethyl-1,2-benzenediol; Protocatechuic acid; 3-Hydroxybenzoic acid; 3-Ethylphenol; m-Trigallic acid; Gallic acid; Resveratrol; 3,3',4'5-Tetrahydroxystilbene; Swertiajaponin; Silidianin; Patuletin; alpha-Viniferin; Xanthochymuside; Dihydromorelloflavone; Orientin; Quercetagitrin; Batatasin III; Genistein; Dihydrogenistein; 6'-Hydroxy-O-desmethylangolensin; 5,6,7,4'-Tetrahydroxyisoflavone; 4-Hydroxyphenyl-2-propionic acid; 4'-O-Methylcatechin; 3-Hydroxy-4-methoxyphenyllactic acid; Xenognosin A; Delphinidin; 3,4-Dihydroxybenzeneacetic acid; 3-Hydroxyphenylacetic acid; 2,3,4-Trihydroxybenzoic acid; Isocarlinoside; 5,7,3'-Trihydroxy-4'-methoxyflavanone; 3-(3-hydroxy-4-methoxyphenyl)propanoic acid; 11-Hydroxy-12-methoxydihydrokawain; Malvidin 3-galactoside; Petunidin; Syringic acid; 2-(3,4-Dihydroxyphenyl)-5,6-dihydroxy-7-methoxy-4H-1-benzopyran-4-one; 6-Hydroxyluteolin; Petunidin 3-galactoside; (2R,3S)-Piscidic acid; 4-Hydroxyphenylpyruvic acid; Afzelechin; Hydroxyphenyllactic acid; Afzelechin 7-apioside; trans-3,3',4',5,5',7-Hexahydroxyflavanone; p-Hydroxyphenylacetic acid; Aspalathin; Avicularin; Quercetin; 1,3,4-Trigalloyl-beta-D-glucopyranose; beta-Glucogallin; 4-Glucosyl gallate; (R)-Kanzonol Y; Heliannone C; Ferulic acid; 2-Methoxy-4-vinylphenol; Dihydroferulic acid; 4-Ethyl-2-methoxyphenol; Vanillic acid; Farnisin; Diosmetin; Luteolin; Eriodictyol; Maesopsin 6-glucoside; 4-(4-Hydroxyphenyl)-2-butanone; (E)-3-(2,3-Dihydroxyphenyl)-2-propenoic acid; 2-Pyrocatechuic acid; 1,2,4-Trigalloyl-beta-D-glucopyranose; 1,2-Digalloyl-beta-D-glucopyranose; 2-Galloylglucose; 4',5,8-Trihydroxyflavanone; Glyurallin B; Pigment A aglycone; Pinotin A aglycone; Malvidin 6-(6-p-coumaroylglucoside)-4-vinylphenol; 6-O-p-Coumaroyl-D-glucose; Epifisetinidol-(4beta->8)-epicatechin-(6->4beta)-epifisetinidol; Epifisetinidol-(4beta->8)-catechin; 3,3',4',7-Tetrahydroxyflavan; 5-(3',4'-Dihydroxyphenyl)-gamma-valerolactone; 4-Hydroxy-(3',4'-dihydroxyphenyl)-valeric acid; Eugenol; p-Coumaraldehyde; 4-Coumaryl alcohol; Zingerone; ent-Epiafzelechin(2a->7,4a->8)epiafzelechin 3-(4-hydroxybenzoic acid); (2S,2''S,3S,3''R,4S)-3,4',5,7-Tetrahydroxyflavan(2->7,4->8)-3,4',5,7-tetrahydroxyflavan; Prunus inhibitor b; Epicatechin-(6'->8)-epicatechin; Isotheaflavin 3'-gallate; Neotheaflavin 3-gallate; Meloside L; Hovenitin I; Theaflavate B; Theaflavate A; Epitheaflavic acid 3'-gallate; Kanzonol Z; 4'-Hydroxyanigorootin; Comosin; 5-Methoxy-7-(4-hydroxyphenyl)-1-phenyl-3-heptanone; 5-Hydroxy-7-(4-hydroxyphenyl)-1-phenyl-3-heptanone; 3-(3,4-Dihydroxybenzyl)-7-hydroxy-5-methoxy-4-chromanone; 7-Hydroxy-3-(3-hydroxy-4-methoxybenzyl)-5-methoxy-4-chromanone; 5,7-Dihydroxy-3-(3-hydroxy-4-methoxybenzyl)-4-chromanone; Isosilychristin; Silyhermin; Moschamindole; 4-Coumaroyl-2-hydroxyputrescine; Fragransol A; Fragransol B; Neocarlinoside; 3'-Hydroxygenistein; 3',4',5,7-Tetrahydroxyisoflavanone; Prunin 4'',6''-di-O-gallate; Prunin 6''-O-gallate; 6-Galloylglucose; Chalconaringenin; Phloretin; 3'-Hydroxy-4'-methoxyglabridin; Pelargonidin 5-galactoside; Pelargonidin 3-galactoside; Pelargonidin; 3-(3-Hydroxyphenyl)-3-hydroxypropanoic acid; Vanillactic acid; Isovanillic acid; 3-(3,4-Dihydroxyphenyl)lactic acid; 3,4-Dihydroxyphenylvaleric acid; 3-Hydroxyphloretin; Naringenin; Tamarixetin; 5-(3',4',5'-Trihydroxyphenyl)-gamma-valerolactone; O-Desmethylangolensin; 5'-Hydroxy-O-desmethylangolensin; 3'-Hydroxy-O-desmethylangolensin; 2-Dehydro-O-desmethylangolensin; Dihydrodaidzein; Methyldopa; 3,4-Dihydroxy-tamoxifen; S-4'-Hydroxywarfarin; R-4'-Hydroxywarfarin; Diethylstilbestrol; Catechin 3'-glucoside; Arachidoside; 5'-(3'-Methoxy-4'-hydroxyphenyl)-gamma-valerolactone; naringenin-7-O-glucuronide; (S)-Naringenin 8-C-(2''-rhamnosylglucoside); Cinchonain Id 7-glucoside; 3,4-Dihydroxyphenyllactic acid methyl ester; Epicatechin-(4beta->6)-epicatechin-(2beta->7,4beta->8)-epicatechin; Resveratrol 3-sulfate; Dihydroisorhamnetin; Vanilpyruvic acid; (+)-Catechin 6-C-glucoside; (+)-Catechin 8-C-glucoside; (2R)-6,8-Diglucopyranosyl-4',5,7-trihydroxyflavanone; 3,8-Diglucosyldiosmetin; 6,8-Diglucosyldiosmetin; Lucenin 2,7-O-rhamnoside; 3,6-Diglucopyranosyl-4',5,7-trihydroxyflavone; Isoswertiajaponin; Maysin; Citrusinol; Tectorigenin; Homovanillic acid; Quercetin 3-O-glucuronide; Tyrosol; 3-Galloylcatechin